A KEGG organism pathway
Organism: Synechocystis sp. PCC 6803 PCC-N (Prokaryotes > Bacteria > Cyanobacteriota > Synechocystis)
Genes are placed on KEGG's reference pathway by orthology. The organism may not use every step.

Reactions
* (5S,6S)-6-Amino-5-hydroxycyclohexa-1,3-diene-1-carboxylate <=> (1R,6S)-6-Amino-5-oxocyclohex-2-ene-1-carboxylate (R09707, EC 5.3.3.17). Catalysed by trans-2,3-dihydro-3-hydroxyanthranilate isomerase: slr1019 (SYNPCCN_0576).
* Chorismate => Anthranilate. Chorismate + L-Glutamine <=> Anthranilate + Pyruvate + L-Glutamate (R00986, EC 4.1.3.27). Catalysed by anthranilate synthase component I: trpE (SYNPCCN_0112); anthranilate synthase component II: trpG (SYNPCCN_2314).

Name of this pathway: Phenazine biosynthesis - Synechocystis sp. PCC 6803 PCC-N
KEGG pathway sys00405
Class: Metabolism > Biosynthesis of other secondary metabolites
